# Cardiolipin Biosynthesis CL(18:2(9Z,12Z)/18:2(9Z,12Z)/20:4(5Z,8Z,11Z,14Z)/16:0) (SMP0079609, PW080625)

Organism: Bos taurus
Category: Metabolite Pathway / Metabolic
Propagated by homology from SMP0029411

## Description
Cardiolipin (CL) is an important component of the inner mitochondrial membrane where it constitutes about 20% of the total lipid composition. It is essential for the optimal function of numerous enzymes that are involved in mitochondrial energy metabolism. (Wikipedia) Cardiolipin biosynthesis occurs mainly in the mitochondria, but there also exists an alternative synthesis route for CDP-diacylglycerol that takes place in the endoplasmic reticulum. This second route may supplement this pathway. All membrane-localized enzymes are coloured dark green in the image. First, dihydroxyacetone phosphate (or glycerone phosphate) from glycolysis is used by the cytosolic enzyme glycerol-3-phosphate dehydrogenase [NAD(+)] to synthesize sn-glycerol 3-phosphate. Second, the mitochondrial outer membrane enzyme glycerol-3-phosphate acyltransferase esterifies an acyl-group to the sn-1 position of sn-glycerol 3-phosphate to form 1-acyl-sn-glycerol 3-phosphate (lysophosphatidic acid or LPA). Third, the enzyme 1-acyl-sn-glycerol-3-phosphate acyltransferase converts LPA into phosphatidic acid (PA or 1,2-diacyl-sn-glycerol 3-phosphate) by esterifying an acyl-group to the sn-2 position of the glycerol backbone. PA is then transferred to the inner mitochondrial membrane to continue cardiolipin synthesis. Fourth, magnesium-dependent phosphatidate cytidylyltransferase catalyzes the conversion of PA into CDP-diacylglycerol. Fifth, CDP-diacylglycerol--glycerol-3-phosphate 3-phosphatidyltransferase synthesizes phosphatidylglycerophosphate (PGP). Sixth, phosphatidylglycerophosphatase and protein-tyrosine phosphatase dephosphorylates PGP to form phosphatidylglycerol (PG). Last, cardiolipin synthase catalyzes the synthesis of cardiolipin by transferring a phosphatidyl group from a second CDP-diacylglycerol to PG. It requires a divalent metal cation cofactor.

## Reactions
1. NADH + Dihydroxyacetone phosphate + Hydrogen Ion => NAD + Glycerol 3-phosphate; catalyst: Glycerol-3-phosphate dehydrogenase [NAD(+)], cytoplasmic (GPD1)
2. Linoleoyl-CoA + Glycerol 3-phosphate => Coenzyme A + LPA(18:2(9Z,12Z)/0:0); catalyst: Dihydroxyacetone phosphate acyltransferase (GNPAT)
3. Linoleoyl-CoA + LPA(18:2(9Z,12Z)/0:0) => Coenzyme A + PA(18:2(9Z,12Z)/18:2(9Z,12Z)); catalyst: 1-acyl-sn-glycerol-3-phosphate acyltransferase delta (AGPAT4)
4. Transport: PA(18:2(9Z,12Z)/18:2(9Z,12Z)) [Mitochondrial Outer Membrane] => PA(18:2(9Z,12Z)/18:2(9Z,12Z)) [Mitochondrial Inner Membrane]
5. Cytidine triphosphate + PA(18:2(9Z,12Z)/18:2(9Z,12Z)) => CDP-DG(18:2(9Z,12Z)/18:2(9Z,12Z)) + Pyrophosphate; catalyst: Phosphatidate cytidylyltransferase 2 (CDS2); EC 2.7.7.41
6. CDP-DG(18:2(9Z,12Z)/18:2(9Z,12Z)) + Glycerol 3-phosphate => Cytidine monophosphate + PGP(18:2(9Z,12Z)/18:2(9Z,12Z)); catalyst: CDP-diacylglycerol--glycerol-3-phosphate 3-phosphatidyltransferase, mitochondrial (PGS1); EC 2.7.8.5
7. Water + PGP(18:2(9Z,12Z)/18:2(9Z,12Z)) => Phosphate + PG(18:2(9Z,12Z)/18:2(9Z,12Z)); catalyst: Protein tyrosine phosphatase, mitochondrial 1 (PTPMT1)
8. PG(18:2(9Z,12Z)/18:2(9Z,12Z)) + CDP-DG(20:4(5Z,8Z,11Z,14Z)/16:0) => Cytidine monophosphate + CL(18:2(9Z,12Z)/18:2(9Z,12Z)/20:4(5Z,8Z,11Z,14Z)/16:0); catalyst: CRLS1 protein (CRLS1)

## Linked pathways
Glycolysis via Dihydroxyacetone phosphate

## Proteins
Glycerol-3-phosphate dehydrogenase [NAD(+)], cytoplasmic (GPD1, Q5EA88); Phosphatidate cytidylyltransferase 2 (CDS2, A0JNC1); Dihydroxyacetone phosphate acyltransferase (GNPAT, A4IF87); CDP-diacylglycerol--glycerol-3-phosphate 3-phosphatidyltransferase, mitochondrial (PGS1, Q2KJ28); CRLS1 protein (CRLS1, A5PJS7); Protein tyrosine phosphatase, mitochondrial 1 (PTPMT1, Q2NKZ7); 1-acyl-sn-glycerol-3-phosphate acyltransferase delta (AGPAT4, Q5E9R2)

## Metabolites
CDP-DG(18:2(9Z,12Z)/18:2(9Z,12Z)); CDP-DG(20:4(5Z,8Z,11Z,14Z)/16:0); CL(18:2(9Z,12Z)/18:2(9Z,12Z)/20:4(5Z,8Z,11Z,14Z)/16:0); Coenzyme A; Cytidine monophosphate; Cytidine triphosphate; Dihydroxyacetone phosphate; Glycerol 3-phosphate; Hydrogen Ion; LPA(18:2(9Z,12Z)/0:0); Linoleoyl-CoA; NAD; NADH; PA(18:2(9Z,12Z)/18:2(9Z,12Z)); PG(18:2(9Z,12Z)/18:2(9Z,12Z)); PGP(18:2(9Z,12Z)/18:2(9Z,12Z)); Phosphate; Pyrophosphate; Water

## References
PMID 22409430, PMID 16305752, PMID 19393038